Urea cycle in Bifidobacterium kashiwanohense DSM 21854
Subsystem of AGORA 1.03 Bifidobacterium kashiwanohense DSM 21854, a genome-scale metabolic model of Bifidobacterium kashiwanohense DSM 21854. It holds 5 reactions and 4 genes.

reaction | equation | compartment | EC | gene rule | PMID
AGPR: N-acetyl-g-glutamyl-phosphate reductase | 2-acetamido-5-oxopentanoate + NADP+ + phosphate <-> N-acetyl-L-gamma-glutamyl phosphate(3-) + H+ + NADPH | cytosol | 1.2.1.38 | g.239945.CDS.1881 | -
G5SADs: L-Glutamate 5-Semialdehyde Dehydratase (Spontaneous) | L-Glutamate 5-semialdehyde -> 1-Pyrroline-5-carboxylate + H2O + H+ | cytosol | - | unknown gene | -
CITRH: L Citrulline N5 carbamoyldihydrolase | L-citrulline + H2O + 2 H+ <-> CO2 + Ammonium + Ornithine | cytosol | - | g.239945.CDS.355 | -
OCBT: ornithine carbamoyltransferase | Carbamoyl phosphate + Ornithine <-> L-citrulline + H+ + phosphate | cytosol | 2.1.3.3 | g.239945.CDS.1232 | -
ORNDC: Ornithine Decarboxylase | H+ + Ornithine -> CO2 + Putrescine | cytosol | 4.1.1.17 | g.239945.CDS.1312 | -